One subsystem of Hyphomicrobium-nitrativorans (paromita98/RECONSTRUCTION-OF-GENOME-SCALE-METABOLIC-MODEL), a genome-scale metabolic model of Hyphomicrobium nitrativorans: 15 reactions and 7 genes.

1. Acetyl-CoA:acetyl-CoA C-acetyltransferase, EC 2.3.1.9
   2 Acetyl-CoA <=> CoA + Acetoacetyl-CoA  (cytosol)
   Genes: NC_022997_1_2401796_2400630 or NC_022997_1_627319_626147 or NC_022997_1_964539_965708
   KEGG R00238; MetaNetX MNXR95194

2. (R)-3-Hydroxybutanoyl-CoA:NADP+ oxidoreductase, EC 1.1.1.36
   H+ + NADPH + Acetoacetyl-CoA => NADP + (R)-3-Hydroxybutanoyl-CoA  (cytosol)
   Genes: NC_022997_1_2403845_2401908
   KEGG R01977; MetaNetX MNXR107256

3. (3R)-3-Hydroxybutanoyl-CoA hydro-lyase, EC 4.2.1.55
   (R)-3-Hydroxybutanoyl-CoA <=> H2O + Crotonyl-CoA  (cytosol)
   KEGG R03027; MetaNetX MNXR107898

4. (S)-3-Hydroxybutanoyl-CoA hydro-lyase, EC 4.2.1.55
   (S)-3-Hydroxybutyryl-CoA <=> H2O + Crotonyl-CoA  (cytosol)
   KEGG R03026; MetaNetX MNXR97883

5. rxn03874, EC 4.2.1.55
   H+ + H2O + Crotonyl-CoA <=> 3-Hydroxybutanoyl-CoA  (cytosol)
   KEGG R05595; MetaNetX MNXR109706

6. ethylmalonyl-CoA:NADP+ oxidoreductase (decarboxylating), EC 1.3.1.85
   CO2 + 5 H+ + NADPH + Crotonyl-CoA => NADP + Ethylmalonyl-CoA  (cytosol)
   Genes: NC_022997_1_3637852_3636611

7. (S)-3-Hydroxybutanoyl-CoA:NADP+ oxidoreductase, EC 1.1.1.36
   2 H+ + NADPH + Acetoacetyl-CoA => NADP + 3-Hydroxybutanoyl-CoA  (cytosol)
   Genes: NC_022997_1_2403845_2401908 or NC_022997_1_533912_534751
   KEGG R05576; MetaNetX MNXR109694

8. 3_Hydroxybutyryl_CoA_reductase, EC 1.1.1.36
   NAD + M_3_Hydroxybutyryl_CoA <=> 2 H+ + NADH + Acetoacetyl-CoA  (cytosol)
   Genes: NC_022997_1_2403845_2401908

9. butanoyl-CoA:acetyl-CoA C-butanoyltransferase, EC 2.3.1.9, 2.3.1.16
   Acetyl-CoA + Butyryl-CoA <=> CoA + 3-Oxohexanoyl-CoA  (cytosol)
   Genes: NC_022997_1_2401796_2400543
   KEGG R01177; MetaNetX MNXR95196

10. (3R)-3-Hydroxyacyl-CoA:NADP+ oxidoreductase, EC 1.1.1.36
   H+ + NADPH + 3-Oxohexanoyl-CoA <=> NADP + (R)-Hydroxyhexanoyl-CoA  (cytosol)
   Genes: NC_022997_1_2403845_2401908

11. (3R)-3-Hydroxyacyl-CoA:NADP+ oxidoreductase, EC 1.1.1.36
   NADP + (R)-3-Hydroxyacyl-CoA <=> H+ + NADPH + 3-Oxoacyl-CoA  (cytosol)
   Genes: NC_022997_1_2403845_2401908
   KEGG R01779; MetaNetX MNXR107165

12. (3R)-3-Hydroxyacyl-CoA:NADP+ oxidoreductase, EC 1.1.1.36
   H+ + NADPH + 3-Oxodecanoyl-CoA <=> NADP + (R)-Hydroxydecanoyl-CoA  (cytosol)
   Genes: NC_022997_1_2403845_2401908

13. (R)-Hydroxyacyl-CoA:NADP oxidoreductase, EC 1.1.1.36
   H+ + NADPH + 3-Oxododecanoyl-CoA <=> NADP + (R)-3-Hydroxydodecanoyl-CoA  (cytosol)
   Genes: NC_022997_1_2403845_2401908

14. (3R)-3-Hydroxyacyl-CoA:NADP+ oxidoreductase, EC 1.1.1.36
   H+ + NADPH + 3-Oxotetradecanoyl-CoA <=> NADP + (R)-3-hydroxytetradecanoyl-coa  (cytosol)
   Genes: NC_022997_1_2403845_2401908

15. (3R)-3-Hydroxyacyl-CoA:NADP+ oxidoreductase, EC 1.1.1.36
   H+ + NADPH + 3-Oxooctanoyl-CoA <=> NADP + (R)-Hydroxyoctanoyl-CoA  (cytosol)
   Genes: NC_022997_1_2403845_2401908

Genes: NC_022997_1_2401796_2400630, NC_022997_1_627319_626147, NC_022997_1_964539_965708, NC_022997_1_2401796_2400543, NC_022997_1_2403845_2401908, NC_022997_1_533912_534751, NC_022997_1_3637852_3636611

Subsystem: PWY-8425